One subsystem of AGORA2 Enterococcus faecium E1574, a genome-scale metabolic model of Enterococcus faecium E1574, version 2.01: 3 reactions and 3 genes.

1. Superoxide Dismutase, EC 1.15.1.1
   2 proton + 2 superoxide → Hydrogen peroxide + O2  (cytosol)
   Genes: OI7_RS17120

2. hydrogen peroxide reductase (thioredoxin), EC 1.11.1.7
   Hydrogen peroxide + Reduced thioredoxin → 2 Water + Oxidized thioredoxin  (cytosol)
   Genes: OI7_RS11060

3. Hydrogen-Peroxide:Hydrogen-Peroxide Oxidoreductase Ec:1.11.1.6
   2 Hydrogen peroxide → 2 Water + O2  (cytosol)
   Genes: OI7_RS12065

Genes: OI7_RS17120, OI7_RS11060, OI7_RS12065

Subsystem: ROS detoxification